Organism: Homo sapiens
Category: Metabolic

Summary
A triglyceride (TG, triacylglycerol, TAG, or triacylglyceride) is an ester derived from glycerol and three fatty acids. Triglycerides are the main constituents of body fat in humans and other animals, as well as vegetable fat. They are also present in the blood to enable the bidirectional transference of adipose fat and blood glucose from the liver, and are a major component of human skin oils. (Wikipedia) De novo biosynthesis of triglycerides is also known as the phosphatidic acid pathway, and it is mainly associated with the liver and adipose tissue. All membrane-localized enzymes are coloured dark green in the image. First, dihydroxyacetone phosphate (or glycerone phosphate) from glycolysis is used by the cytosolic enzyme glycerol-3-phosphate dehydrogenase [NAD(+)] to synthesize sn-glycerol 3-phosphate. Second, the mitochondrial outer membrane enzyme glycerol-3-phosphate acyltransferase esterifies an acyl-group to the sn-1 position of sn-glycerol 3-phosphate to form 1-acyl-sn-glycerol 3-phosphate (lysophosphatidic acid or LPA). The next three steps are localized to the endoplasmic reticulum membrane. The enzyme 1-acyl-sn-glycerol-3-phosphate acyltransferase converts LPA into phosphatidic acid (1,2-diacyl-sn-glycerol 3-phosphate) by esterifying an acyl-group to the sn-2 position of the glycerol backbone. Next, magnesium-dependent phosphatidate phosphatase catalyzes the conversion of phosphatidic acid into diacylglycerol. Last, the enzyme diacylglycerol O-acyltransferase synthesizes triacylglycerol from diacylglycerol and a fatty acyl-CoA.

Proteins
Glycerol-3-phosphate acyltransferase 1, mitochondrial (GPAM, Q9HCL2); Glycerol-3-phosphate dehydrogenase [NAD(+)], cytoplasmic (GPD1, P21695); 1-acyl-sn-glycerol-3-phosphate acyltransferase alpha (AGPAT1, Q99943); Diacylglycerol O-acyltransferase 1 (DGAT1, O75907); Phosphatidate phosphatase LPIN1 (LPIN1, Q14693)

Metabolites
Coenzyme A; DG(20:4(8Z,11Z,14Z,17Z)/20:4(8Z,11Z,14Z,17Z)/0:0); Dihydroxyacetone phosphate; Docosahexaenoyl-CoA; Eicosatetraenoyl-CoA; Glycerol 3-phosphate; Hydrogen Ion; LPA(20:4(8Z,11Z,14Z,17Z)/0:0); NAD; NADH; PA(20:4(8Z,11Z,14Z,17Z)/20:4(8Z,11Z,14Z,17Z)); Phosphate; TG(20:4(8Z,11Z,14Z,17Z)/20:4(8Z,11Z,14Z,17Z)/22:6(4Z,7Z,10Z,13Z,16Z,19Z)); Water

Reactions and transport
1. NADH + Dihydroxyacetone phosphate + Hydrogen Ion => NAD + Glycerol 3-phosphate; catalyst: Glycerol-3-phosphate dehydrogenase [NAD(+)], cytoplasmic (GPD1)
2. Eicosatetraenoyl-CoA + Glycerol 3-phosphate => Coenzyme A + LPA(20:4(8Z,11Z,14Z,17Z)/0:0); catalyst: Glycerol-3-phosphate acyltransferase 1, mitochondrial (GPAM)
3. LPA(20:4(8Z,11Z,14Z,17Z)/0:0) + Eicosatetraenoyl-CoA => Coenzyme A + PA(20:4(8Z,11Z,14Z,17Z)/20:4(8Z,11Z,14Z,17Z)); catalyst: 1-acyl-sn-glycerol-3-phosphate acyltransferase alpha (AGPAT1)
4. Water + PA(20:4(8Z,11Z,14Z,17Z)/20:4(8Z,11Z,14Z,17Z)) => DG(20:4(8Z,11Z,14Z,17Z)/20:4(8Z,11Z,14Z,17Z)/0:0) + Phosphate; catalyst: Phosphatidate phosphatase LPIN1 (LPIN1)
5. DG(20:4(8Z,11Z,14Z,17Z)/20:4(8Z,11Z,14Z,17Z)/0:0) + Docosahexaenoyl-CoA => Coenzyme A + TG(20:4(8Z,11Z,14Z,17Z)/20:4(8Z,11Z,14Z,17Z)/22:6(4Z,7Z,10Z,13Z,16Z,19Z)); catalyst: Diacylglycerol O-acyltransferase 1 (DGAT1)

Linked pathways
Glycolysis via Dihydroxyacetone phosphate

References
PMID 18238778, PMID 21873652, PMID 16214399, PMID 8944226, PMID 24549054, PMID 7772607, PMID 14702039, PMID 17974005

Pathway: De Novo Triacylglycerol Biosynthesis TG(20:4(8Z,11Z,14Z,17Z)/20:4(8Z,11Z,14Z,17Z)/22:6(4Z,7Z,10Z,13Z,16Z,19Z)) (SMP0025998, PW026873)